adenosine 5'-phosphoramidate biosynthesis in Escherichia coli str. K-12 substr. MG1655
Subsystem of results_no_weight_file (opencobra/cobratoolbox), a genome-scale metabolic model of Escherichia coli str. K-12 substr. MG1655. It holds 3 reactions.
The model file names no subsystems; reactions are grouped by the subsystem or pathway that their identifiers have in BiGG, VMH, KEGG or MetaCyc, so a group may be only a fragment of its pathway.

reaction | equation | compartment | EC | gene rule | PMID
Adenylylsulfate:ammonia adenylyltransferase | aps + NH3 <=> so4 + Adenosine 5'-phosphoramidate | cytosol | - | - | -
Adenylylsulfate:ammonia adenylyltransferase | NH3 + aps <=> so4 + Adenosine 5'-phosphoramidate | extracellular space | - | - | -
Adenylylsulfate:ammonia adenylyltransferase | NH3 + aps <=> so4 + Adenosine 5'-phosphoramidate | periplasm | - | - | -